One subsystem of AGORA 1.03 Mesorhizobium loti MAFF303099, a genome-scale metabolic model of Mesorhizobium loti MAFF303099: 45 reactions and 43 genes.

1. 3-hydroxyisobutyryl-CoA hydrolase, EC 3.1.2.4
   (S)-3-Hydroxyisobutyryl-CoA + Water -> 3-hydroxy-2-methylpropanoate + Coenzyme A + proton  (cytosol)
   Genes: g.571.peg.6203 or g.571.peg.6203

2. 3 hydroxyisobutyrate dehydrogenase
   3-hydroxy-2-methylpropanoate + Nicotinamide adenine dinucleotide -> 2-methyl-3-oxopropanoate + proton + Nicotinamide adenine dinucleotide - reduced  (cytosol)
   Genes: (g.571.peg.809 or g.571.peg.7387 or g.571.peg.1905) or (g.571.peg.2671 or g.571.peg.3548 or g.571.peg.865 or g.571.peg.3305) or (g.571.peg.7387 or g.571.peg.1905 or g.571.peg.809)

3. methylmalonate-semialdehyde dehydrogenase, EC 1.2.1.27
   2-methyl-3-oxopropanoate + Coenzyme A + Nicotinamide adenine dinucleotide -> carbon dioxide + Nicotinamide adenine dinucleotide - reduced + Propanoyl-CoA  (cytosol)
   Genes: g.571.peg.2813

4. dihydroxy-acid dehydratase (2,3-dihydroxy-3-methylbutanoate), EC 4.2.1.9
   (R)-2,3-Dihydroxy-3-methylbutanoate -> 3-methyl-2-oxobutanoate + Water  (cytosol)
   Genes: 266835.1.peg.4141 or 266835.1.peg.4179 or 266835.1.peg.869

5. Branched-chain alpha-keto acid dehydrogenase, E1 component, beta subunit (EC 1.2.4.4)
   3-methyl-2-oxobutanoate + proton + Thiamine diphosphate -> 2-Methyl-1-hydroxypropyl-TPP + carbon dioxide  (cytosol)
   Genes: g.571.peg.2581 and g.571.peg.2300

6. LPAMMPT
   2-Methyl-1-hydroxypropyl-TPP + lipoamide <-> S-(2-Methylpropanoyl)-dihydrolipoamide + Thiamine diphosphate  (cytosol)
   Genes: g.571.peg.2581 and g.571.peg.2300

7. 2-methylpropanoyl-coa[c]:enzyme N6-(dihydrolipoyl)lysine
   dihydrolipoamide + isobutyryl-CoA(4-) <-> S-(2-Methylpropanoyl)-dihydrolipoamide + Coenzyme A  (cytosol)
   Genes: g.571.peg.2029

8. 3 methyl 2 oxopentanoate decarboxylase
   3-methyl-2-oxopentanoate + proton + Thiamine diphosphate -> 2-Methyl-1-hydroxybutyl-TPP + carbon dioxide  (cytosol)
   Genes: g.571.peg.2300 and g.571.peg.2581

9. LPAMMBT2
   2-Methyl-1-hydroxybutyl-TPP + lipoamide <-> S-(2-Methylbutanoyl)-dihydrolipoamide + Thiamine diphosphate  (cytosol)
   Genes: g.571.peg.2300 and g.571.peg.2581

10. (S)-2-methylbutanoyl-CoA:enzyme N6-(dihydrolipoyl)lysine S-(2-methylbutanoyl)transferase
   2-methylbutanoyl-CoA(4-) + dihydrolipoamide <-> S-(2-Methylbutanoyl)-dihydrolipoamide + Coenzyme A  (cytosol)
   Genes: g.571.peg.2029

11. 3-methylbutanoyl-CoA:enzyme N6-(dihydrolipoyl)lysine
   dihydrolipoamide + Isovaleryl-CoA <-> S-(2-Methylbutanoyl)-dihydrolipoamide + Coenzyme A  (cytosol)
   Genes: g.571.peg.2029

12. 4-methyl-2-oxopentanoate decarboxylase
   4-methyl-2-oxopentanoate + proton + Thiamine diphosphate -> 3-Methyl-1-hydroxybutyl-TPP + carbon dioxide  (cytosol)
   Genes: g.571.peg.2581 and g.571.peg.2300

13. LPAMMBT
   3-Methyl-1-hydroxybutyl-TPP + lipoamide <-> S-(3-Methylbutanoyl)-dihydrolipoamide + Thiamine diphosphate  (cytosol)
   Genes: g.571.peg.2300 and g.571.peg.2581

14. (S)-2-Aceto-2-hydroxybutanoate pyruvate-lyase (carboxylating)
   2-Oxobutanoate + Hydroxy ethyl Thiamin diphosphate <-> (S)-2-Aceto-2-hydroxybutanoate + Thiamine diphosphate  (cytosol)
   Genes: 266835.1.peg.1126 or 266835.1.peg.1127

15. (S)-2-Aceto-2-hydroxybutanoate isomerase
   (S)-2-Aceto-2-hydroxybutanoate <-> (R)-3-Hydroxy-3-methyl-2-oxopentanoate  (cytosol)
   Genes: g.571.peg.962 or g.571.peg.962

16. (R)-2,3-Dihydroxy-3-methylpentanoate:NADP+ oxidoreductase
   (R)-2,3-Dihydroxy-3-methylpentanoate + Nicotinamide adenine dinucleotide phosphate <-> (R)-3-Hydroxy-3-methyl-2-oxopentanoate + proton + Nicotinamide adenine dinucleotide phosphate - reduced  (cytosol)
   Genes: g.571.peg.962 or g.571.peg.962

17. ketol-acid reductoisomerase (2-Acetolactate), EC 1.1.1.86
   (S)-2-Aceto-2-hydroxybutanoate + proton + Nicotinamide adenine dinucleotide phosphate - reduced <-> (R)-2,3-Dihydroxy-3-methylpentanoate + Nicotinamide adenine dinucleotide phosphate  (cytosol)
   Genes: 266835.1.peg.1106

18. Dihydroxy-acid dehydratase (2,3-dihydroxy-3-methylpentanoate), EC 4.2.1.9
   (R)-2,3-Dihydroxy-3-methylpentanoate -> 3-methyl-2-oxopentanoate + Water  (cytosol)
   Genes: 266835.1.peg.4141 or 266835.1.peg.4179 or 266835.1.peg.869

19. Isoleucine Transaminase, EC 2.6.1.42
   2-Oxoglutarate + L-isoleucine <-> 3-methyl-2-oxopentanoate + L-glutamate(1-)  (cytosol)
   Genes: 266835.1.peg.1418 or 266835.1.peg.2056 or 266835.1.peg.6014

20. 2-oxoisovalerate dehydrogenase (acylating; 3-methyl-2-oxopentanoate), EC 1.2.1, 1.2.1.25
   3-methyl-2-oxopentanoate + Coenzyme A + Nicotinamide adenine dinucleotide -> 2-methylbutanoyl-CoA(4-) + carbon dioxide + Nicotinamide adenine dinucleotide - reduced  (cytosol)

21. (S)-2-methylbutanoyl-coa[c]:acceptor 2,3-oxidoreductase
   2-methylbutanoyl-CoA(4-) + Flavin adenine dinucleotide oxidized <-> 2-methylcrotonoyl-CoA(4-) + Flavin adenine dinucleotide reduced  (cytosol)
   Genes: g.571.peg.7310

22. (S)-2-methylbutanoyl-CoA:oxygen 2,3-oxidoreductase, EC 1.3.99.2
   2 2-methylbutanoyl-CoA(4-) + O2 -> 2 2-methylcrotonoyl-CoA(4-) + 2 Water  (cytosol)
   Genes: g.571.peg.5070 or g.571.peg.3443

23. Leucine Transaminase, EC 2.6.1.42, 2.6.1.6, 2.6.1.67
   2-Oxoglutarate + L-leucine <-> 4-methyl-2-oxopentanoate + L-glutamate(1-)  (cytosol)
   Genes: 266835.1.peg.1418 or 266835.1.peg.2056 or 266835.1.peg.6014

24. 2-oxoisovalerate dehydrogenase (acylating; 4-methyl-2-oxopentaoate), EC 1.2.1, 1.2.1.25
   4-methyl-2-oxopentanoate + Coenzyme A + Nicotinamide adenine dinucleotide <-> carbon dioxide + Isovaleryl-CoA + Nicotinamide adenine dinucleotide - reduced  (cytosol)

25. 3-Methylbutanoyl-CoA:(acceptor) 2,3-oxidoreductase
   Flavin adenine dinucleotide oxidized + Isovaleryl-CoA <-> 3-methylbut-2-enoyl-CoA(4-) + Flavin adenine dinucleotide reduced  (cytosol)
   Genes: g.571.peg.5070

26. Methylcrotonyl-CoA carboxylase
   3-methylbut-2-enoyl-CoA(4-) + ATP + Bicarbonate <-> trans-3-methylglutaconyl-CoA(5-) + ADP + proton + hydrogenphosphate  (cytosol)
   Genes: (g.571.peg.5906 or g.571.peg.4423) or (unknown gene and (g.571.peg.4344 or g.571.peg.5484))

27. Valine Transaminase, EC 2.6.1.42, 2.6.1.6
   2-Oxoglutarate + L-valine <-> 3-methyl-2-oxobutanoate + L-glutamate(1-)  (cytosol)
   Genes: 266835.1.peg.1418 or 266835.1.peg.2056 or 266835.1.peg.6014

28. 3-methyl-2-oxobutanoate synthase
   3-Carboxy-3-hydroxy-4-methylpentanoate + Coenzyme A + proton <-> 3-methyl-2-oxobutanoate + Acetyl-CoA + Water  (cytosol)
   Genes: 266835.1.peg.2151

29. 2-oxoisovalerate dehydrogenase (acylating; 3-methyl-2-oxobutanoate), EC 1.2.1.25
   3-methyl-2-oxobutanoate + Coenzyme A + Nicotinamide adenine dinucleotide -> carbon dioxide + isobutyryl-CoA(4-) + Nicotinamide adenine dinucleotide - reduced  (cytosol)

30. acyl-CoA dehydrogenase (Isobutiryl-CoA), EC 1.3.99.2
   2 isobutyryl-CoA(4-) + O2 -> 2 2-Methylprop-2-enoyl-CoA + 2 Water  (cytosol)
   Genes: g.571.peg.3443 or g.571.peg.5070

31. 2-Methylpropanoyl-coa[c]:(acceptor) 2,3-oxidoreductase
   Flavin adenine dinucleotide oxidized + isobutyryl-CoA(4-) <-> 2-Methylprop-2-enoyl-CoA + Flavin adenine dinucleotide reduced  (cytosol)
   Genes: g.571.peg.7310

32. Valine-pyruvate aminotransferase, reversible, EC 2.6.1.66
   pyruvate + L-valine <-> 3-methyl-2-oxobutanoate + L-alanine  (cytosol)
   Genes: 266835.1.peg.162

33. citramalate synthase
   Acetyl-CoA + Water + pyruvate -> (R)-2-Methylmalate + Coenzyme A + proton  (cytosol)
   Genes: 266835.1.peg.6144

34. pyruvatethiamin diphosphate acetaldehydetransferase
   proton + pyruvate + Thiamine diphosphate -> carbon dioxide + Hydroxy ethyl Thiamin diphosphate  (cytosol)
   Genes: 266835.1.peg.1126 or 266835.1.peg.1127

35. 2-Acetolactate pyruvate-lyase (carboxylating), EC 2.2.1.6
   (S)-2-Acetolactate + Thiamine diphosphate <-> Hydroxy ethyl Thiamin diphosphate + pyruvate  (cytosol)
   Genes: 266835.1.peg.1126 or 266835.1.peg.1127

36. Lipoamide synthase
   S-Acetyldihydrolipoamide + Thiamine diphosphate -> Hydroxy ethyl Thiamin diphosphate + lipoamide  (cytosol)
   Genes: g.571.peg.6939 or (g.571.peg.2607 and g.571.peg.2902)

37. 3-isopropylmalate dehydrogenase (EC 1.1.1.85)
   3-Carboxy-2-hydroxy-4-methylpentanoate + Nicotinamide adenine dinucleotide <-> 3-Carboxy-4-methyl-2-oxopentanoate + proton + Nicotinamide adenine dinucleotide - reduced  (cytosol)
   Genes: 266835.1.peg.3381

38. 2-Oxo-4-methyl-3-carboxypentanoate decarboxylation, EC 1.1.1.85
   3-Carboxy-4-methyl-2-oxopentanoate + proton -> 4-methyl-2-oxopentanoate + carbon dioxide  (cytosol)
   Genes: g.571.peg.2570

39. 3-isopropylmalate dehydratase, EC 4.2.1.33
   3-Carboxy-2-hydroxy-4-methylpentanoate <-> 2-Isopropylmaleate + Water  (cytosol)
   Genes: 266835.1.peg.3286 or 266835.1.peg.3387

40. 2-isopropylmalate hydratase, EC 4.2.1.33
   2-Isopropylmaleate + Water <-> 3-Carboxy-3-hydroxy-4-methylpentanoate  (cytosol)
   Genes: g.571.peg.2537 or g.571.peg.2019 or (g.571.peg.2019 and g.571.peg.2537)

41. ketol-acid reductoisomerase (2,3-dihydroxy-3-methylbutanoate), EC 1.1.1.383, 1.1.1.86
   (R)-2,3-Dihydroxy-3-methylbutanoate + Nicotinamide adenine dinucleotide phosphate <-> (S)-2-Acetolactate + proton + Nicotinamide adenine dinucleotide phosphate - reduced  (cytosol)
   Genes: 266835.1.peg.1106

42. (S)-2-Acetolactate isomerase
   (S)-2-Acetolactate <-> 2-Oxo-3-hydroxyisovalerate  (cytosol)
   Genes: g.571.peg.962

43. ketol-acid reductoisomerase (2,3-dihydroxy-3-methylbutanoate)
   (R)-2,3-Dihydroxy-3-methylbutanoate + Nicotinamide adenine dinucleotide phosphate <-> 2-Oxo-3-hydroxyisovalerate + proton + Nicotinamide adenine dinucleotide phosphate - reduced  (cytosol)
   Genes: 266835.1.peg.1106

44. 2-Methylacetyl-CoA thiolase, EC 2.3.1.16, 2.3.1.9
   2-methylacetoacetyl-CoA(4-) + Coenzyme A -> Acetyl-CoA + Propanoyl-CoA  (cytosol)
   Genes: g.571.peg.5003 or g.571.peg.3526

45. methylmalonate-semialdehyde dehydrogenase (malonic semialdehyde), EC 1.2.1, 1.2.1.18, 1.2.1.27
   Coenzyme A + 3-oxopropanoate + Nicotinamide adenine dinucleotide -> Acetyl-CoA + carbon dioxide + Nicotinamide adenine dinucleotide - reduced  (cytosol)
   Genes: g.571.peg.2813

Genes: g.571.peg.962, g.571.peg.2029, g.571.peg.7310, g.571.peg.6203, g.571.peg.2581, g.571.peg.2300, 266835.1.peg.2151, 266835.1.peg.1126, 266835.1.peg.1127, g.571.peg.5070, g.571.peg.3443, 266835.1.peg.6144, 266835.1.peg.4141, 266835.1.peg.4179, 266835.1.peg.869, g.571.peg.809, g.571.peg.7387, g.571.peg.1905, g.571.peg.2671, g.571.peg.3548, g.571.peg.865, g.571.peg.3305, 266835.1.peg.1418, 266835.1.peg.2056, 266835.1.peg.6014, 266835.1.peg.3381, 266835.1.peg.3286, 266835.1.peg.3387, g.571.peg.2537, g.571.peg.2019, 266835.1.peg.1106, g.571.peg.6939, g.571.peg.2607, g.571.peg.2902, g.571.peg.5003, g.571.peg.3526, g.571.peg.5906, g.571.peg.4423, g.571.peg.4344, g.571.peg.5484, g.571.peg.2813, g.571.peg.2570, 266835.1.peg.162

Subsystem: Valine, leucine, and isoleucine metabolism